One subsystem of outputB (diCenzo-GC/Tn-Core), a genome-scale metabolic model of an organism or community that the file does not name: 16 reactions and 16 genes.
The model file names no subsystems; reactions are grouped by the subsystem or pathway that their identifiers have in BiGG, VMH, KEGG or MetaCyc, so a group may be only a fragment of its pathway.

- 2-Phospho-D-glycerate <-> H2O + Phosphoenolpyruvate in the cytosol. 2-Phospho-D-glycerate hydro-lyase (EC 4.2.1.11), encoded by smc01028.
- ATP + Pyruvate <-> ADP + Phosphoenolpyruvate in the cytosol. ATP:pyruvate O2-phosphotransferase (EC 2.7.1.40), encoded by smc04005.
- Glucose-1-phosphate <-> D-glucose-6-phosphate in the cytosol. alpha-D-Glucose 1-phosphate 1,6-phosphomutase (EC 5.4.2.2, 5.4.2.5), encoded by smc03925.
- D-glucose-6-phosphate <-> beta-D-Glucose 6-phosphate in the cytosol. alpha-D-Glucose 6-phosphate ketol-isomerase (EC 5.1.3.15, 5.3.1.9), encoded by smc02163.
- beta-D-Glucose 6-phosphate <-> D-fructose-6-phosphate in the cytosol. beta-D-Glucose 6-phosphate ketol-isomerase (EC 5.3.1.9), encoded by smc02163.
- ATP + beta-D-Glucose <-> ADP + beta-D-Glucose 6-phosphate in the cytosol. ATP:D-glucose 6-phosphotransferase (EC 2.7.1.1, 2.7.1.2), encoded by smc02835.
- Acetaldehyde + H2O + NAD -> 2 H+ + Acetate + NADH in the cytosol. Acetaldehyde:NAD+ oxidoreductase (EC 1.2.1.3, 1.2.1.5), encoded by sma0220.
- H+ + ATP + Acetate + CoA <-> Acetyl-CoA + PPi + AMP in the cytosol. Acetate:CoA ligase (AMP-forming) (EC 6.2.1.1), encoded by smc04093.
- Acetyl-CoA + Dihydrolipoamide <-> CoA + S-Acetyldihydrolipoamide in the cytosol. acetyl-CoA:enzyme N6-(dihydrolipoyl)lysine S-acetyltransferase (EC 2.3.1.12), encoded by smc01032.
- Lipoamide + 2-Hydroxyethyl-ThPP <-> TPP + S-Acetyldihydrolipoamide in the cytosol. 2-(alpha-Hydroxyethyl)thiamine diphosphate:lipoamide (EC 1.2.4.1), encoded by smc01031 and smc01030.
- H+ + Pyruvate + TPP -> CO2 + 2-Hydroxyethyl-ThPP in the cytosol. pyruvate:thiamin diphosphate acetaldehydetransferase (EC 1.2.4.1, 2.2.1.6, 4.1.1.1), encoded by (smc01431 and smc01430) or (smc01031 and smc01030).
- 2-Phospho-D-glycerate <-> 3-Phosphoglycerate in the cytosol. 2-Phospho-D-glycerate 2,3-phosphomutase (EC 5.4.2.1, 5.4.2.11, 5.4.2.12), encoded by smc02838.
- H+ + ATP + 3-Phosphoglycerate <-> ADP + 1,3-Bisphospho-D-glycerate in the cytosol. ATP:3-phospho-D-glycerate 1-phosphotransferase (EC 2.7.2.3), encoded by smc03981.
- NADPH + 1,3-Bisphospho-D-glycerate -> NADP + Phosphate + Glyceraldehyde3-phosphate in the cytosol. D-Glyceraldehyde-3-phosphate:NADP+ oxidoreductase(phosphorylating) (EC 1.2.1.13, 1.2.1.59), encoded by smc03979.
- NAD + Phosphate + Glyceraldehyde3-phosphate <-> NADH + 1,3-Bisphospho-D-glycerate in the cytosol. D-Glyceraldehyde-3-phosphate:NAD+ oxidoreductase(phosphorylating) (EC 1.2.1.12, 1.2.1.59), encoded by smc03979.
- Glyceraldehyde3-phosphate <-> Glycerone-phosphate in the cytosol. D-Glyceraldehyde-3-phosphate ketol-isomerase (EC 5.3.1.1), encoded by smc01023.

Subsystem: Glycolysis / Gluconeogenesis